One subsystem of GCF_019131515.1 (pascalaldo/bigg_models_data), a genome-scale metabolic model of an organism or community that the file does not name: 6 reactions and 6 genes.
The model file names no subsystems; reactions are grouped by the subsystem or pathway that their identifiers have in BiGG, VMH, KEGG or MetaCyc, so a group may be only a fragment of its pathway.

reaction | equation | compartment | EC | gene rule | PMID
Folate reductase | Folate + NADPH + H+ -> 7,8-Dihydrofolate + NADP+ | cytosol | 1.5.1.3 | CLOINNGCF_019131515_10785 | -
Formate-tetrahydrofolate ligase | ATP + Formate + 5,6,7,8-Tetrahydrofolate -> 10-Formyltetrahydrofolate + ADP + Phosphate | cytosol | 6.3.4.3 | CLOINNGCF_019131515_04730 or CLOINNGCF_019131515_19255 | -
Methenyltetrahydrofolate cyclohydrolase | H2O + 5,10-Methenyltetrahydrofolate <-> 10-Formyltetrahydrofolate + H+ | cytosol | 1.5.1.15, 3.5.4.9 | CLOINNGCF_019131515_04730 or CLOINNGCF_019131515_19255 | -
Glycolaldehyde dehydrogenase | Glycolaldehyde + H2O + NAD+ -> Glycolate + 2 H+ + NADH | cytosol | 1.2.1.21 | CLOINNGCF_019131515_05285 | -
Methylenetetrahydrofolate dehydrogenase (NADP) | 5,10-Methylenetetrahydrofolate + NADP+ <-> 5,10-Methenyltetrahydrofolate + NADPH | cytosol | 1.5.1.5 | CLOINNGCF_019131515_04730 | -
5 10 methylenetetrahydrofolatereductase  NADPH | 2 H+ + 5,10-Methylenetetrahydrofolate + NADPH -> 5-Methyltetrahydrofolate + NADP+ | cytosol | 1.5.1.20 | CLOINNGCF_019131515_07165 or CLOINNGCF_019131515_13020 | -

Genes: CLOINNGCF_019131515_10785, CLOINNGCF_019131515_04730, CLOINNGCF_019131515_19255, CLOINNGCF_019131515_05285, CLOINNGCF_019131515_07165, CLOINNGCF_019131515_13020

Subsystem: Folate Metabolism